AGORA2 Serratia sp FGI94: Purine synthesis
Organism: Serratia sp FGI94
13 reactions and 12 genes.

- N6-(1,2-Dicarboxyethyl)-AMP <=> AMP + Fumarate in the cytosol. adenylsuccinate lyase (EC 4.3.2.2), encoded by Serratia_sp_FGI94__.RAST.CDS.1841. Rhea 16856; KEGG R01083; MetaNetX MNXR95493.
- (S)-2-[5-Amino-1-(5-phospho-D-ribosyl)imidazole-4-carboxamido]succinate <=> 5-Amino-1-(5-Phospho-D-ribosyl)imidazole-4-carboxamide + Fumarate in the cytosol. adenylosuccinate lyase (EC 4.3.2.2), encoded by Serratia_sp_FGI94__.RAST.CDS.1841. MetaNetX MNXR95494.
- 10-Formyltetrahydrofolate + 5-Amino-1-(5-Phospho-D-ribosyl)imidazole-4-carboxamide <=> 5-Formamido-1-(5-phospho-D-ribosyl)imidazole-4-carboxamide + 5,6,7,8-Tetrahydrofolate in the cytosol. Phosphoribosylaminoimidazolecarboxamide Formyltransferase (EC 2.1.2.3), encoded by Serratia_sp_FGI94__.RAST.CDS.254 and Serratia_sp_FGI94__.RAST.CDS.254. Rhea 22195; KEGG R04560; MetaNetX MNXR95639.
- H2O + IMP <=> 5-Formamido-1-(5-phospho-D-ribosyl)imidazole-4-carboxamide in the cytosol. IMP Cyclohydrolase (EC 2.1.2.3, 3.5.4.10), encoded by Serratia_sp_FGI94__.RAST.CDS.254 and Serratia_sp_FGI94__.RAST.CDS.254. Rhea 18448; KEGG R01127; MetaNetX MNXR100783.
- L-glutamine + H2O + 5-Phospho-alpha-D-ribose 1-diphosphate => L-glutamate + Diphosphate + 5-Phospho-beta-D-ribosylamine in the cytosol. Glutamine Phosphoribosyldiphosphate Amidotransferase (EC 2.4.2.14), encoded by Serratia_sp_FGI94__.RAST.CDS.3130. Rhea 14908; KEGG R01072; MetaNetX MNXR100287.
- ATP + Glycine + 5-Phospho-beta-D-ribosylamine => ADP + N1-(5-Phospho-D-ribosyl)glycinamide + H+ + phosphate in the cytosol. phosphoribosylglycinamide synthetase (EC 6.3.4.13), encoded by Serratia_sp_FGI94__.RAST.CDS.253. MetaNetX MNXR69784.
- 10-Formyltetrahydrofolate + N1-(5-Phospho-D-ribosyl)glycinamide => N2-Formyl-N1-(5-phospho-D-ribosyl)glycinamide + H+ + 5,6,7,8-Tetrahydrofolate in the cytosol. phosphoribosylglycinamide formyltransferase, irreversible (EC 2.1.2.2), encoded by Serratia_sp_FGI94__.RAST.CDS.3301. MetaNetX MNXR2551.
- ATP + N2-Formyl-N1-(5-phospho-D-ribosyl)glycinamide + L-glutamine + H2O => ADP + 2-(Formamido)-N1-(5-phospho-D-ribosyl)acetamidine + L-glutamate + H+ + phosphate in the cytosol. Phosphoribosylformylglycinamidine Synthase (EC 6.3.5.3), encoded by unknown gene and Serratia_sp_FGI94__.RAST.CDS.3402 and Serratia_sp_FGI94__.RAST.CDS.3402. MetaNetX MNXR103165.
- ATP + 2-(Formamido)-N1-(5-phospho-D-ribosyl)acetamidine => ADP + 5-amino-1-(5-phospho-D-ribosyl)imidazole + 2 H+ + phosphate in the cytosol. phosphoribosylaminoimidazole synthase (EC 6.3.3.1), encoded by Serratia_sp_FGI94__.RAST.CDS.3300. MetaNetX MNXR103157.
- 5-amino-1-(5-phospho-D-ribosyl)imidazole + ATP + Bicarbonate => 5-amino-1-(5-phospho-D-ribosyl)imidazole-4-carboxylate + ADP + H+ + phosphate in the cytosol. Phosphoribosylaminoimidazole carboxylase (EC 4.1.1.21), encoded by Serratia_sp_FGI94__.RAST.CDS.1059 and Serratia_sp_FGI94__.RAST.CDS.1058. MetaNetX MNXR79878.
- 5-amino-1-(5-phospho-D-ribosyl)imidazole-4-carboxylate + L-aspartate + ATP => (S)-2-[5-Amino-1-(5-phospho-D-ribosyl)imidazole-4-carboxamido]succinate + ADP + H+ + phosphate in the cytosol. phosphoribosylaminoimidazolesuccinocarboxamide synthase (EC 6.3.2.6), encoded by Serratia_sp_FGI94__.RAST.CDS.3287. MetaNetX MNXR103158.
- ATP + Formate + N1-(5-Phospho-D-ribosyl)glycinamide => ADP + N2-Formyl-N1-(5-phospho-D-ribosyl)glycinamide + H+ + phosphate in the cytosol. GAR transformylase-T (EC 2.1.2.-), encoded by Serratia_sp_FGI94__.RAST.CDS.2614. MetaNetX MNXR2552.
- ATP + Inosine => ADP + H+ + IMP in the cytosol. Insosine Kinase (EC 2.7.1.73), encoded by Serratia_sp_FGI94__.RAST.CDS.1040. Rhea 21143; KEGG R01131; MetaNetX MNXR100845.

Genes: Serratia_sp_FGI94__.RAST.CDS.1841, Serratia_sp_FGI94__.RAST.CDS.254, Serratia_sp_FGI94__.RAST.CDS.1059, Serratia_sp_FGI94__.RAST.CDS.1058, Serratia_sp_FGI94__.RAST.CDS.3301, Serratia_sp_FGI94__.RAST.CDS.2614, Serratia_sp_FGI94__.RAST.CDS.3130, Serratia_sp_FGI94__.RAST.CDS.1040, Serratia_sp_FGI94__.RAST.CDS.253, Serratia_sp_FGI94__.RAST.CDS.3300, Serratia_sp_FGI94__.RAST.CDS.3287, Serratia_sp_FGI94__.RAST.CDS.3402